Pyruvate metabolism in Bifidobacterium bifidum ATCC 29521
Subsystem of AGORA2 Bifidobacterium bifidum ATCC 29521, a genome-scale metabolic model of Bifidobacterium bifidum ATCC 29521, version 2.01. It holds 13 reactions and 12 genes.

reaction | equation | compartment | EC | gene rule | PMID
aldehyde dehydrogenase (aminoacetaldehyde, nad[c]) | Aminoacetaldehyde + H2O + NAD+ <=> Glycine + 2 H+ + NADH | cytosol | 1.2.1.3 | BBBF_RS06795 | -
acetaldehyde dehydrogenase (acetylating) | Acetaldehyde + CoA + NAD+ <=> Acetyl-CoA + H+ + NADH | cytosol | 1.2.1.10 | adhE [BBBF_RS07800] | -
Acetyl-CoA:carbon-dioxide ligase (ADP-forming) | Acetyl-CoA + Carboxybiotin-carboxyl-carrier protein => Holocarboxylase (biotin covalent bound to Lys residue of apoC) + Malonyl-CoA | cytosol | 6.4.1.2 | BBBF_RS08170 and BBBF_RS08170 | -
phosphotransacetylase | Acetyl-CoA + phosphate <=> Acetyl phosphate + CoA | cytosol | 2.3.1.8 | pta [BBBF_RS03830] | -
acetate kinase | Acetate + ATP <=> Acetyl phosphate + ADP | cytosol | 2.7.2.1 | BBBF_RS03825 | -
acylphosphatase (2) | Acetyl phosphate + H2O => Acetate + H+ + phosphate | cytosol | 3.6.1.7 | BBBF_RS01435 | -
2-Oxogluterate synthase | CO2 + NADH + Succinyl-CoA => 2-Oxoglutarate + CoA + NAD+ | cytosol | 1.2.4.2, 1.8.1.4, 2.3.1.61 | BBBF_RS03430 | -
alcohol dehydrogenase (glycerol) | D-Glyceraldehyde + H+ + NADH <=> Glycerol + NAD+ | cytosol | 1.1.1.1 | adhE [BBBF_RS07800] | -
L-Lactate dehydrogenase, irreversible | 2 Ferricytochrome c + L-lactate => 2 Ferrocytochrome C + 2 H+ + Pyruvate | cytosol | - | BBBF_RS02685 or BBBF_RS05105 | -
pyruvate formate lyase | CoA + Pyruvate => Acetyl-CoA + Formate | cytosol | 2.3.1.54 | pflB [BBBF_RS06115] or pflA [BBBF_RS06110] | -
L-Lactate dehydrogenase (ubiquinone) | L-lactate + Ubiquinone-8 => Pyruvate + Ubiquinol-8 | cytosol | 1.1.2.3 | BBBF_RS05105 or BBBF_RS02685 | -
L-Lactate dehydrogenase (menaquinone) | L-lactate + Menaquinone 8 => Menaquinol 8 + Pyruvate | cytosol | 1.1.2.3 | BBBF_RS02685 or BBBF_RS05105 | -
phosphoenolpyruvate carboxylase, reversible | H+ + Oxaloacetate + phosphate <=> CO2 + H2O + Phosphoenolpyruvate | cytosol | 4.1.1.31 | BBBF_RS00185 | -